Biosynthesis of cofactors - Chlamydia psittaci 84/55
KEGG pathway cpsb01240
Organism: Chlamydia psittaci 84/55 (Prokaryotes > Bacteria > Chlamydiota > Chlamydia)
The steps and any description are KEGG's general ones. This genome's genes are matched to them by orthology.
Class: Pathway map

Heme biosynthesis, plants and bacteria, glutamate => heme (module M00121, complete in this genome):
1. L-Glutamate => L-Glutamyl-tRNA(Glu). tRNA(Glu) + L-Glutamate + ATP <=> L-Glutamyl-tRNA(Glu) + Diphosphate + AMP (R05578, EC 6.1.1.17). Catalysed by glutamyl-tRNA synthetase: gltX (B595_0212).
2. L-Glutamyl-tRNA(Glu) => (S)-4-Amino-5-oxopentanoate. L-Glutamyl-tRNA(Glu) + NADPH + H+ <=> (S)-4-Amino-5-oxopentanoate + tRNA(Glu) + NADP+ (R04109, EC 1.2.1.70). Catalysed by glutamyl-tRNA reductase: B595_0036.
3. (S)-4-Amino-5-oxopentanoate => 5-Aminolevulinate. 5-Aminolevulinate <=> (S)-4-Amino-5-oxopentanoate (R02272, EC 5.4.3.8). Catalysed by glutamate-1-semialdehyde 2,1-aminomutase: B595_0732.
4. 5-Aminolevulinate => Porphobilinogen. 2 5-Aminolevulinate <=> Porphobilinogen + 2 H2O (R00036, EC 4.2.1.24). Catalysed by porphobilinogen synthase: hemB (B595_0001).
5. Porphobilinogen => Hydroxymethylbilane. 4 Porphobilinogen + H2O <=> Hydroxymethylbilane + 4 Ammonia (R00084, EC 2.5.1.61). Catalysed by hydroxymethylbilane synthase: B595_0393.
6. Hydroxymethylbilane => Uroporphyrinogen III. Hydroxymethylbilane <=> Uroporphyrinogen III + H2O (R03165, EC 4.2.1.75). Catalysed by uroporphyrinogen-III synthase: B595_0258.
7. Uroporphyrinogen III => Coproporphyrinogen III. Uroporphyrinogen III <=> Coproporphyrinogen III + 4 CO2 (R03197, EC 4.1.1.37). Catalysed by uroporphyrinogen decarboxylase: B595_1002.
8. Coproporphyrinogen III => Protoporphyrinogen IX. Coproporphyrinogen III + 2 S-Adenosyl-L-methionine <=> Protoporphyrinogen IX + 2 CO2 + 2 L-Methionine + 2 5'-Deoxyadenosine (R06895, EC 1.3.98.3). Catalysed by oxygen-independent coproporphyrinogen III oxidase: hemN (B595_1003).
9. Protoporphyrinogen IX => Protoporphyrin. Protoporphyrinogen IX + 3 Oxygen <=> Protoporphyrin + 3 Hydrogen peroxide (R03222, EC 1.3.3.4). Catalysed by protoporphyrinogen/coproporphyrinogen III oxidase: hemG (B595_1004).
10. Protoporphyrin => Heme. Protoporphyrin + Fe2+ <=> Heme + 2 H+ (R00310, EC 4.98.1.1). Catalysed by protoporphyrin/coproporphyrin ferrochelatase: B595_0157.

Biotin biosynthesis, pimeloyl-ACP/CoA => biotin (module M00123, complete in this genome):
1. Pimeloyl-[acyl-carrier protein] => 8-Amino-7-oxononanoate. Pimeloyl-[acyl-carrier protein] + L-Alanine <=> 8-Amino-7-oxononanoate + Acyl-carrier protein + CO2 (R10124, EC 2.3.1.47). Catalysed by 8-amino-7-oxononanoate synthase: B595_0826.
2. New starting compound: Pimeloyl-CoA => 8-Amino-7-oxononanoate. Pimeloyl-CoA + L-Alanine <=> 8-Amino-7-oxononanoate + CoA + CO2 (R03210, EC 2.3.1.47). Catalysed by 8-amino-7-oxononanoate synthase: B595_0826.
3. 8-Amino-7-oxononanoate => 7,8-Diaminononanoate. S-Adenosyl-L-methionine + 8-Amino-7-oxononanoate <=> S-Adenosyl-4-methylthio-2-oxobutanoate + 7,8-Diaminononanoate (R03231, EC 2.6.1.62). Catalysed by adenosylmethionine---8-amino-7-oxononanoate aminotransferase: B595_0828.
4. 7,8-Diaminononanoate => Dethiobiotin. ATP + 7,8-Diaminononanoate + CO2 <=> ADP + Orthophosphate + Dethiobiotin (R03182, EC 6.3.3.3). Catalysed by dethiobiotin synthetase: bioD (B595_0827).
5. Dethiobiotin => Biotin. Dethiobiotin + Sulfur donor + 2 S-Adenosyl-L-methionine + 2 e- + 2 H+ <=> Biotin + 2 L-Methionine + 2 5'-Deoxyadenosine (R01078, EC 2.8.1.6). Catalysed by biotin synthase: bioB (B595_0825).

Riboflavin biosynthesis, plants and bacteria, GTP => riboflavin/FMN/FAD (module M00125, partly present):
1. GTP => 2,5-Diamino-6-(5-phospho-D-ribosylamino)pyrimidin-4(3H)-one. GTP + 4 H2O <=> Formate + 2,5-Diamino-6-(5-phospho-D-ribosylamino)pyrimidin-4(3H)-one + 2 Orthophosphate (R00425, EC 3.5.4.25). Catalysed by 3,4-dihydroxy 2-butanone 4-phosphate synthase / GTP cyclohydrolase II: ribB (B595_1026).
2. 2,5-Diamino-6-(5-phospho-D-ribosylamino)pyrimidin-4(3H)-one => 5-Amino-6-(5'-phosphoribosylamino)uracil. 2,5-Diamino-6-(5-phospho-D-ribosylamino)pyrimidin-4(3H)-one + H2O <=> 5-Amino-6-(5'-phosphoribosylamino)uracil + Ammonia (R03459, EC 3.5.4.26). Catalysed by diaminohydroxyphosphoribosylaminopyrimidine deaminase / 5-amino-6-(5-phosphoribosylamino)uracil reductase: ribD (B595_1027).
3. 5-Amino-6-(5'-phosphoribosylamino)uracil => 5-Amino-6-(5'-phospho-D-ribitylamino)uracil. 5-Amino-6-(5'-phospho-D-ribitylamino)uracil + NADP+ <=> 5-Amino-6-(5'-phosphoribosylamino)uracil + NADPH + H+ (R03458, EC 1.1.1.193). Catalysed by diaminohydroxyphosphoribosylaminopyrimidine deaminase / 5-amino-6-(5-phosphoribosylamino)uracil reductase: ribD.
4. 5-Amino-6-(5'-phospho-D-ribitylamino)uracil => 5-Amino-6-(1-D-ribitylamino)uracil. Reaction R07280. No gene is listed for this step.
5. New starting compound: D-Ribulose 5-phosphate => L-3,4-Dihydroxybutan-2-one 4-phosphate. D-Ribulose 5-phosphate <=> L-3,4-Dihydroxybutan-2-one 4-phosphate + Formate (R07281, EC 4.1.99.12). Catalysed by 3,4-dihydroxy 2-butanone 4-phosphate synthase / GTP cyclohydrolase II: ribB.
6. 5-Amino-6-(1-D-ribitylamino)uracil + L-3,4-Dihydroxybutan-2-one 4-phosphate => 6,7-Dimethyl-8-(D-ribityl)lumazine. 5-Amino-6-(1-D-ribitylamino)uracil + L-3,4-Dihydroxybutan-2-one 4-phosphate <=> 6,7-Dimethyl-8-(D-ribityl)lumazine + 2 H2O + Orthophosphate (R04457, EC 2.5.1.78). Catalysed by 6,7-dimethyl-8-ribityllumazine synthase: ribH (B595_1025).
7. 6,7-Dimethyl-8-(D-ribityl)lumazine => Riboflavin. 2 6,7-Dimethyl-8-(D-ribityl)lumazine <=> Riboflavin + 5-Amino-6-(1-D-ribitylamino)uracil (R00066, EC 2.5.1.9). Catalysed by riboflavin synthase: ribE (B595_0247).
8. Riboflavin => FMN. ATP + Riboflavin <=> ADP + FMN (R00549, EC 2.7.1.26). Catalysed by riboflavin kinase / FMN adenylyltransferase: ribF (B595_0537).
9. FMN => FAD. ATP + FMN <=> Diphosphate + FAD (R00161, EC 2.7.7.2). Catalysed by riboflavin kinase / FMN adenylyltransferase: ribF.

Pimeloyl-ACP biosynthesis, BioC-BioH pathway, malonyl-ACP => pimeloyl-ACP (module M00572, partly present):
1. Malonyl-[acyl-carrier protein] => Malonyl-[acp] methyl ester. Reaction R09543. No gene is listed for this step.
2. Malonyl-[acp] methyl ester => 3-Ketoglutaryl-[acp] methyl ester. Malonyl-[acp] methyl ester + Malonyl-[acyl-carrier protein] <=> 3-Ketoglutaryl-[acp] methyl ester + CO2 + Acyl-carrier protein (R10115, EC 2.3.1.179). Catalysed by 3-oxoacyl-[acyl-carrier-protein] synthase II: fabF (B595_0969).
3. 3-Ketoglutaryl-[acp] methyl ester => 3-Hydroxyglutaryl-[acp] methyl ester. 3-Ketoglutaryl-[acp] methyl ester + NADPH + H+ <=> 3-Hydroxyglutaryl-[acp] methyl ester + NADP+ (R10116, EC 1.1.1.100). Catalysed by 3-oxoacyl-[acyl-carrier protein] reductase: fabG (B595_0563), B595_0824.
4. 3-Hydroxyglutaryl-[acp] methyl ester => Enoylglutaryl-[acp] methyl ester. 3-Hydroxyglutaryl-[acp] methyl ester <=> Enoylglutaryl-[acp] methyl ester + H2O (R10117, EC 4.2.1.59). Catalysed by 3-hydroxyacyl-[acyl-carrier-protein] dehydratase: fabZ (B595_0106).
5. Enoylglutaryl-[acp] methyl ester => Glutaryl-[acp] methyl ester. Enoylglutaryl-[acp] methyl ester + NADPH + H+ <=> Glutaryl-[acp] methyl ester + NADP+ (R10118, EC 1.3.1.10). Catalysed by enoyl-[acyl-carrier protein] reductase I: B595_0447.
6. Glutaryl-[acp] methyl ester => 3-Ketopimeloyl-[acp] methyl ester. Glutaryl-[acp] methyl ester + Malonyl-[acyl-carrier protein] <=> 3-Ketopimeloyl-[acp] methyl ester + CO2 + Acyl-carrier protein (R10119, EC 2.3.1.179). Catalysed by 3-oxoacyl-[acyl-carrier-protein] synthase II: fabF.
7. 3-Ketopimeloyl-[acp] methyl ester => 3-Hydroxypimeloyl-[acp] methyl ester. 3-Ketopimeloyl-[acp] methyl ester + NADPH + H+ <=> 3-Hydroxypimeloyl-[acp] methyl ester + NADP+ (R10120, EC 1.1.1.100). Catalysed by 3-oxoacyl-[acyl-carrier protein] reductase: fabG, B595_0824.
8. 3-Hydroxypimeloyl-[acp] methyl ester => Enoylpimeloyl-[acp] methyl ester. 3-Hydroxypimeloyl-[acp] methyl ester <=> Enoylpimeloyl-[acp] methyl ester + H2O (R10121, EC 4.2.1.59). Catalysed by 3-hydroxyacyl-[acyl-carrier-protein] dehydratase: fabZ.
9. Enoylpimeloyl-[acp] methyl ester => Pimeloyl-[acyl-carrier protein] methyl ester. Enoylpimeloyl-[acp] methyl ester + NADPH + H+ <=> Pimeloyl-[acyl-carrier protein] methyl ester + NADP+ (R10122, EC 1.3.1.10). Catalysed by enoyl-[acyl-carrier protein] reductase I: B595_0447.
10. Pimeloyl-[acyl-carrier protein] methyl ester => Pimeloyl-[acyl-carrier protein]. Reaction R09725. No gene is listed for this step.

Heme biosynthesis, bacteria, glutamyl-tRNA => coproporphyrin III => heme (module M00926, partly present):
1. L-Glutamyl-tRNA(Glu) => (S)-4-Amino-5-oxopentanoate. Reaction R04109 (B595_0036), as in step 2 of module M00121.
2. (S)-4-Amino-5-oxopentanoate => 5-Aminolevulinate. Reaction R02272 (B595_0732), as in step 3 of module M00121.
3. 5-Aminolevulinate => Porphobilinogen. Reaction R00036 (hemB), as in step 4 of module M00121.
4. Porphobilinogen => Hydroxymethylbilane. Reaction R00084 (B595_0393), as in step 5 of module M00121.
5. Hydroxymethylbilane => Uroporphyrinogen III. Reaction R03165 (B595_0258), as in step 6 of module M00121.
6. Uroporphyrinogen III => Coproporphyrinogen III. Reaction R03197 (B595_1002), as in step 7 of module M00121.
7. Coproporphyrinogen III => Coproporphyrin III. Coproporphyrinogen III + 3 Oxygen <=> Coproporphyrin III + 3 Hydrogen peroxide (R04178, EC 1.3.3.15). Catalysed by protoporphyrinogen/coproporphyrinogen III oxidase: hemG.
8. Coproporphyrin III => Fe-coproporphyrin III. Fe-coproporphyrin III + 2 H+ <=> Coproporphyrin III + Fe2+ (R11329, EC 4.99.1.9). Catalysed by protoporphyrin/coproporphyrin ferrochelatase: B595_0157.
9. Fe-coproporphyrin III => Heme. Reaction R11522. No gene is listed for this step.

Tetrahydrofolate biosynthesis, mediated by ribA and trpF, GTP => THF (module M00840, partly present):
1. GTP => 2,5-Diamino-6-(5-phospho-D-ribosylamino)pyrimidin-4(3H)-one. Reaction R00425 (ribB), as in step 1 of module M00125.
2. 2,5-Diamino-6-(5-phospho-D-ribosylamino)pyrimidin-4(3H)-one => Dihydroneopterin phosphate. Reaction R11072. No gene is listed for this step.
3. Dihydroneopterin phosphate => 7,8-Dihydroneopterin. Reaction R04621. No gene is listed for this step.
4. 7,8-Dihydroneopterin => 6-(Hydroxymethyl)-7,8-dihydropterin. 7,8-Dihydroneopterin <=> Glycolaldehyde + 6-(Hydroxymethyl)-7,8-dihydropterin (R03504, EC 4.1.2.25). Catalysed by 7,8-dihydroneopterin aldolase/epimerase/oxygenase: folB (B595_1147).
5. 6-(Hydroxymethyl)-7,8-dihydropterin => 6-Hydroxymethyl-7,8-dihydropterin diphosphate. ATP + 6-(Hydroxymethyl)-7,8-dihydropterin <=> AMP + 6-Hydroxymethyl-7,8-dihydropterin diphosphate (R03503, EC 2.7.6.3). Catalysed by 2-amino-4-hydroxy-6-hydroxymethyldihydropteridine diphosphokinase / dihydropteroate synthase: folK (B595_1146).
6. From the product of step 4: 6-(Hydroxymethyl)-7,8-dihydropterin => Dihydropteroate. 6-(Hydroxymethyl)-7,8-dihydropterin + 4-Aminobenzoate <=> Dihydropteroate + H2O (R03066, EC 2.5.1.15). Catalysed by 2-amino-4-hydroxy-6-hydroxymethyldihydropteridine diphosphokinase / dihydropteroate synthase: folK.
7. From the product of step 5: 6-Hydroxymethyl-7,8-dihydropterin diphosphate => Dihydropteroate. 6-Hydroxymethyl-7,8-dihydropterin diphosphate + 4-Aminobenzoate <=> Diphosphate + Dihydropteroate (R03067, EC 2.5.1.15). Catalysed by 2-amino-4-hydroxy-6-hydroxymethyldihydropteridine diphosphokinase / dihydropteroate synthase: folK.
8. Dihydropteroate => Dihydrofolate. ATP + Dihydropteroate + L-Glutamate <=> ADP + Orthophosphate + Dihydrofolate (R02237, EC 6.3.2.12, 6.3.2.17). Catalysed by dihydrofolate synthase / folylpolyglutamate synthase: B595_1144.
9. Dihydrofolate <=> Tetrahydrofolate. Tetrahydrofolate + NAD+ <=> Dihydrofolate + NADH + H+ (R00936, EC 1.5.1.3). Catalysed by dihydrofolate reductase: B595_1145. Alternatively: Tetrahydrofolate + NADP+ <=> Dihydrofolate + NADPH + H+ (R00939, EC 1.5.1.3). Catalysed by dihydrofolate reductase: B595_1145.

Pyrimidine ribonucleotide biosynthesis, UMP => UDP/UTP,CDP/CTP (module M00052, partly present):
1. UMP <=> UDP. ATP + UMP <=> ADP + UDP (R00158, EC 2.7.4.22). Catalysed by uridylate kinase: pyrH (B595_0058).
2. UDP <=> UTP. ATP + UDP <=> ADP + UTP (R00156, EC 2.7.4.6). Catalysed by nucleoside-diphosphate kinase: ndk (B595_0140).
3. UTP => CTP. Reaction R00571 or R00573. No gene is listed for this step.
4. CTP <=> CDP. ATP + CDP <=> ADP + CTP (R00570, EC 2.7.4.6). Catalysed by nucleoside-diphosphate kinase: ndk.

C1-unit interconversion, prokaryotes (module M00140, partly present):
1. Tetrahydrofolate => 5,10-Methylenetetrahydrofolate. 5,10-Methylenetetrahydrofolate + Glycine + H2O <=> Tetrahydrofolate + L-Serine (R00945, EC 2.1.2.1). Catalysed by glycine hydroxymethyltransferase: glyA (B595_0259).
2. 5,10-Methylenetetrahydrofolate <=> 5,10-Methenyltetrahydrofolate. 5,10-Methylenetetrahydrofolate + NADP+ <=> 5,10-Methenyltetrahydrofolate + NADPH (R01220, EC 1.5.1.5). Catalysed by methylenetetrahydrofolate dehydrogenase (NADP+) / methenyltetrahydrofolate cyclohydrolase: B595_0522.
3. 5,10-Methenyltetrahydrofolate <=> 10-Formyltetrahydrofolate. 5,10-Methenyltetrahydrofolate + H2O <=> 10-Formyltetrahydrofolate + H+ (R01655, EC 3.5.4.9). Catalysed by methylenetetrahydrofolate dehydrogenase (NADP+) / methenyltetrahydrofolate cyclohydrolase: B595_0522.
4. 10-Formyltetrahydrofolate => Tetrahydrofolate. Reaction R00943. No gene is listed for this step.

Adenine ribonucleotide biosynthesis, IMP => ADP,ATP (module M00049, partly present):
1. IMP => N6-(1,2-Dicarboxyethyl)-AMP. Reaction R01135. No gene is listed for this step.
2. N6-(1,2-Dicarboxyethyl)-AMP => AMP. Reaction R01083. No gene is listed for this step.
3. AMP => ADP. ATP + AMP <=> 2 ADP (R00127, EC 2.7.4.3). Catalysed by adenylate kinase: B595_0620.
4. ADP => ATP. ATP + NDP <=> ADP + Nucleoside triphosphate (R00331, EC 2.7.4.6). Catalysed by nucleoside-diphosphate kinase: ndk.

Lipoic acid biosynthesis, plants and bacteria, octanoyl-ACP => dihydrolipoyl-E2/H (module M00881, partly present):
1. Octanoyl-[acp] => [Lipoyl-carrier protein E2]-N6-octanoyl-L-lysine. Reaction R12427. No gene is listed for this step.
2. [Lipoyl-carrier protein E2]-N6-octanoyl-L-lysine => Enzyme N6-(dihydrolipoyl)lysine. [Lipoyl-carrier protein E2]-N6-octanoyl-L-lysine + [Fe-S] cluster scaffold protein carrying a [4Fe-4S]2+ cluster + 2 S-Adenosyl-L-methionine + 2 Reduced [2Fe-2S] ferredoxin + 8 H+ <=> Enzyme N6-(dihydrolipoyl)lysine + [Fe-S] cluster scaffold protein + 2 Hydrogen sulfide + 4 Fe2+ + 2 L-Methionine + 2 5'-Deoxyadenosine + 2 Oxidized [2Fe-2S] ferredoxin (R12423, EC 2.8.1.8). Catalysed by lipoyl synthase: lipA (B595_1069).
3. From the substrate of step 1: Octanoyl-[acp] => [Glycine cleavage system H]-N6-octanoyl-L-lysine. Reaction R12428. No gene is listed for this step.
4. [Glycine cleavage system H]-N6-octanoyl-L-lysine => Dihydrolipoylprotein. [Glycine cleavage system H]-N6-octanoyl-L-lysine + [Fe-S] cluster scaffold protein carrying a [4Fe-4S]2+ cluster + 2 S-Adenosyl-L-methionine + 2 Reduced [2Fe-2S] ferredoxin + 8 H+ <=> Dihydrolipoylprotein + [Fe-S] cluster scaffold protein + 2 Hydrogen sulfide + 4 Fe2+ + 2 L-Methionine + 2 5'-Deoxyadenosine + 2 Oxidized [2Fe-2S] ferredoxin (R12424, EC 2.8.1.8). Catalysed by lipoyl synthase: lipA.

Further reactions:
* 4-Amino-5-hydroxymethyl-2-methylpyrimidine diphosphate + 2-(2-Carboxy-4-methylthiazol-5-yl)ethyl phosphate => Thiamin monophosphate. 4-Amino-5-hydroxymethyl-2-methylpyrimidine diphosphate + 2-(2-Carboxy-4-methylthiazol-5-yl)ethyl phosphate <=> Thiamin monophosphate + Diphosphate + CO2 (R10712, EC 2.5.1.3). Catalysed by thiamine-phosphate pyrophosphorylase: thiE (B595_0237).
* Demethylmenaquinol => Menaquinol. Demethylmenaquinol + S-Adenosyl-L-methionine <=> Menaquinol + S-Adenosyl-L-homocysteine (R09736, EC 2.1.1.163). Catalysed by demethylmenaquinone methyltransferase / 2-methoxy-6-polyprenyl-1,4-benzoquinol methylase: B595_0263.
* 4-Hydroxybenzoate + all-trans-Polyprenyl diphosphate => 4-Hydroxy-3-polyprenylbenzoate. all-trans-Polyprenyl diphosphate + 4-Hydroxybenzoate <=> 4-Hydroxy-3-polyprenylbenzoate + Diphosphate (R05000, EC 2.5.1.39). Catalysed by 4-hydroxybenzoate polyprenyltransferase: B595_0599.
* 4-Hydroxy-3-polyprenylbenzoate => 2-Polyprenylphenol. 2-Polyprenylphenol + CO2 <=> 4-Hydroxy-3-polyprenylbenzoate (R04985, EC 4.1.1.98). Catalysed by flavin prenyltransferase: B595_0600.
* 2-Methoxy-6-all-trans-polyprenyl-1,4-benzoquinol => 5-Methoxy-2-methyl-3-(all-trans-polyprenyl)benzene-1,4-diol. S-Adenosyl-L-methionine + 2-Methoxy-6-all-trans-polyprenyl-1,4-benzoquinol <=> S-Adenosyl-L-homocysteine + 5-Methoxy-2-methyl-3-(all-trans-polyprenyl)benzene-1,4-diol (R09737, EC 2.1.1.201). Catalysed by demethylmenaquinone methyltransferase / 2-methoxy-6-polyprenyl-1,4-benzoquinol methylase: B595_0263.
* Orotate + 5-Phospho-alpha-D-ribose 1-diphosphate => Orotidine 5'-phosphate. Orotidine 5'-phosphate + Diphosphate <=> Orotate + 5-Phospho-alpha-D-ribose 1-diphosphate (R01870, EC 2.4.2.10). Catalysed by orotate phosphoribosyltransferase: B595_0152.
* 3-[(1-Carboxyvinyl)oxy]benzoate => 6-Amino-6-deoxyfutalosine. S-Adenosyl-L-methionine + 3-[(1-Carboxyvinyl)oxy]benzoate + H2O <=> 6-Amino-6-deoxyfutalosine + L-Methionine + HCO3- (R10667, EC 2.5.1.120). Catalysed by aminodeoxyfutalosine synthase: B595_0265.
* Dehypoxanthine futalosine => Cyclic dehypoxanthine futalosine. Dehypoxanthine futalosine + S-Adenosyl-L-methionine <=> Cyclic dehypoxanthine futalosine + 5'-Deoxyadenosine + L-Methionine (R08588, EC 1.21.98.1). Catalysed by cyclic dehypoxanthinyl futalosine synthase: B595_0974.
* Dephospho-CoA => CoA. ATP + Dephospho-CoA <=> ADP + CoA (R00130, EC 2.7.1.24). Catalysed by dephospho-CoA kinase: coaE (B595_0149).
* 8-Amino-7-(carboxyamino)nonanoate => Dethiobiotin. 8-Amino-7-(carboxyamino)nonanoate + ATP <=> Dethiobiotin + ADP + Orthophosphate (R12934, EC 6.3.3.3). Catalysed by dethiobiotin synthetase: bioD.
* 4-Methyl-5-(2-phosphooxyethyl)thiazole + 4-Amino-5-hydroxymethyl-2-methylpyrimidine diphosphate => Thiamin monophosphate. 4-Amino-5-hydroxymethyl-2-methylpyrimidine diphosphate + 4-Methyl-5-(2-phosphooxyethyl)thiazole <=> Diphosphate + Thiamin monophosphate (R03223, EC 2.5.1.3). Catalysed by thiamine-phosphate pyrophosphorylase: thiE.
* Dihydrofolate <=> Folate. Dihydrofolate + NAD+ <=> Folate + NADH + H+ (R02235, EC 1.5.1.3). Catalysed by dihydrofolate reductase: B595_1145.
* Folate => Tetrahydrofolate. Tetrahydrofolate + 2 NAD+ <=> Folate + 2 NADH + 2 H+ (R00937, EC 1.5.1.3). Catalysed by dihydrofolate reductase: B595_1145.
* Tetrahydrofolate <=> THF-L-glutamate. ATP + Tetrahydrofolate + L-Glutamate <=> ADP + Orthophosphate + THF-L-glutamate (R00942, EC 6.3.2.17). Catalysed by dihydrofolate synthase / folylpolyglutamate synthase: B595_1144.
* Folate => Tetrahydrofolate. Tetrahydrofolate + 2 NADP+ <=> Folate + 2 NADPH + 2 H+ (R00940, EC 1.5.1.3). Catalysed by dihydrofolate reductase: B595_1145.
* Dihydrofolate <=> Folate. Dihydrofolate + NADP+ <=> Folate + NADPH + H+ (R02236, EC 1.5.1.3). Catalysed by dihydrofolate reductase: B595_1145.
* 5-(2-Hydroxyethyl)-4-methylthiazole => 4-Methyl-5-(2-phosphooxyethyl)thiazole. ATP + 5-(2-Hydroxyethyl)-4-methylthiazole <=> ADP + 4-Methyl-5-(2-phosphooxyethyl)thiazole (R04448, EC 2.7.1.50). Catalysed by hydroxyethylthiazole kinase: B595_0238.
* Enzyme N6-(dihydrolipoyl)lysine <=> Enzyme N6-(lipoyl)lysine. Enzyme N6-(dihydrolipoyl)lysine + NAD+ <=> Enzyme N6-(lipoyl)lysine + NADH + H+ (R07618, EC 1.8.1.4). Catalysed by dihydrolipoyl dehydrogenase: lpdA (B595_1068).
* L-Cysteine => [Enzyme]-S-sulfanylcysteine. [Enzyme]-cysteine + L-Cysteine <=> [Enzyme]-S-sulfanylcysteine + L-Alanine (R07460, EC 2.8.1.7). Catalysed by cysteine desulfurase: B595_0463, B595_1037.
* Octanoic acid => [Lipoyl-carrier protein E2]-N6-octanoyl-L-lysine. ATP + Octanoic acid + Lipoyl-carrier protein E2 <=> [Lipoyl-carrier protein E2]-N6-octanoyl-L-lysine + AMP + Diphosphate (R12429, EC 6.3.1.20). Catalysed by lipoate---protein ligase: B595_0141, B595_0410.
* 7,8-Dihydrobiopterin => Tetrahydrobiopterin. Tetrahydrobiopterin + NADP+ <=> 7,8-Dihydrobiopterin + NADPH + H+ (R11765, EC 1.5.1.3). Catalysed by dihydrofolate reductase: B595_1145.
* THF-polyglutamate <=> THF-polyglutamate. ATP + THF-polyglutamate(n) + L-Glutamate <=> ADP + Orthophosphate + THF-polyglutamate(n+1) (R04241, EC 6.3.2.17). Catalysed by dihydrofolate synthase / folylpolyglutamate synthase: B595_1144.

Modules complete in this genome:
* Heme biosynthesis, plants and bacteria, glutamate => heme (M00121)
* Biotin biosynthesis, pimeloyl-ACP/CoA => biotin (M00123)
